Cardiolipin Biosynthesis CL(8:0/13:0/18:2(9Z,11Z)/23:0) (SMP0668985)

Organism: Rattus norvegicus
Category: Metabolite Pathway / Metabolic
Propagated by homology from SMP0227665

Description:
Cardiolipin (CL) is an important component of the inner mitochondrial membrane where it constitutes about 20% of the total lipid composition. It is essential for the optimal function of numerous enzymes that are involved in mitochondrial energy metabolism (Wikipedia). Cardiolipin biosynthesis occurs mainly in the mitochondria, but there also exists an alternative synthesis route for CDP-diacylglycerol that takes place in the endoplasmic reticulum. This second route may supplement this pathway. All membrane-localized enzymes are coloured dark green in the image. First, dihydroxyacetone phosphate (or glycerone phosphate) from glycolysis is used by the cytosolic enzyme glycerol-3-phosphate dehydrogenase [NAD(+)] to synthesize sn-glycerol 3-phosphate. Second, the mitochondrial outer membrane enzyme glycerol-3-phosphate acyltransferase esterifies an acyl-group to the sn-1 position of sn-glycerol 3-phosphate to form 1-acyl-sn-glycerol 3-phosphate (lysophosphatidic acid or LPA). Third, the enzyme 1-acyl-sn-glycerol-3-phosphate acyltransferase converts LPA into phosphatidic acid (PA or 1,2-diacyl-sn-glycerol 3-phosphate) by esterifying an acyl-group to the sn-2 position of the glycerol backbone. PA is then transferred to the inner mitochondrial membrane to continue cardiolipin synthesis. Fourth, magnesium-dependent phosphatidate cytidylyltransferase catalyzes the conversion of PA into CDP-diacylglycerol. Fifth, CDP-diacylglycerol--glycerol-3-phosphate 3-phosphatidyltransferase synthesizes phosphatidylglycerophosphate (PGP). Sixth, phosphatidylglycerophosphatase and protein-tyrosine phosphatase dephosphorylates PGP to form phosphatidylglycerol (PG). Last, cardiolipin synthase catalyzes the synthesis of cardiolipin by transferring a phosphatidyl group from a second CDP-diacylglycerol to PG. It requires a divalent metal cation cofactor.

References:
PMID 15057822, PMID 22673903, PMID 15489334, PMID 15632090